# Tyrosine metabolism - Acidovorax carolinensis P3
KEGG pathway acis00350
Organism: Acidovorax carolinensis P3 (Prokaryotes > Bacteria > Betaproteobacteria > Acidovorax)
Projected from a reference pathway through KEGG orthologs, so not all of it need apply to this organism.
Class: Metabolism > Amino acid metabolism

[Tyrosine degradation, tyrosine => homogentisate (module M00044, partly present)]
(1) L-Tyrosine <=> 3-(4-Hydroxyphenyl)pyruvate. L-Tyrosine + 2-Oxoglutarate <=> 3-(4-Hydroxyphenyl)pyruvate + L-Glutamate (R00734, EC 2.6.1.57, 2.6.1.9). Catalysed by histidinol-phosphate aminotransferase: CBP35_03260, CBP35_10610; aromatic-amino-acid transaminase: CBP35_08790.
(2) 3-(4-Hydroxyphenyl)pyruvate => Homogentisate. 3-(4-Hydroxyphenyl)pyruvate + Oxygen <=> Homogentisate + CO2 (R02521, EC 1.13.11.27). Catalysed by 4-hydroxyphenylpyruvate dioxygenase: CBP35_16065.
(3) Homogentisate => 4-Maleylacetoacetate. Reaction R02519. No gene is listed for this step.
(4) 4-Maleylacetoacetate <=> 4-Fumarylacetoacetate (R03181, EC 5.2.1.2). Catalysed by maleylacetoacetate isomerase: CBP35_09650.
(5) 4-Fumarylacetoacetate => Acetoacetate + Fumarate. Acetoacetate + Fumarate <=> 4-Fumarylacetoacetate + H2O (R01364, EC 3.7.1.2). Catalysed by fumarylacetoacetase: CBP35_06480, CBP35_14340, CBP35_20315; fumarylacetoacetate (FAA) hydrolase: CBP35_16660.

[Further reactions]
  2-Hydroxy-5-carboxymethylmuconate semialdehyde <=> 5-Carboxymethyl-2-hydroxymuconate. 2-Hydroxy-5-carboxymethylmuconate semialdehyde + NAD+ + H2O <=> 5-Carboxymethyl-2-hydroxymuconate + NADH + H+ (R04418, EC 1.1.1.312). Catalysed by 2-hydroxy-4-carboxymuconate semialdehyde hemiacetal dehydrogenase: CBP35_20370.
  2,5-Dihydroxybenzoate => Maleylpyruvate. 2,5-Dihydroxybenzoate + Oxygen <=> Maleylpyruvate (R02656, EC 1.13.11.4). Catalysed by gentisate 1,2-dioxygenase: CBP35_13150.
  3-Fumarylpyruvate => Pyruvate + Fumarate. 3-Fumarylpyruvate + H2O <=> Fumarate + Pyruvate (R01085, EC 3.7.1.20). Catalysed by fumarylpyruvate hydrolase: CBP35_09660.
  2-Hydroxy-5-carboxymethylmuconate semialdehyde <=> 5-Carboxymethyl-2-hydroxymuconate. 2-Hydroxy-5-carboxymethylmuconate semialdehyde + NADP+ + H2O <=> 5-Carboxymethyl-2-hydroxymuconate + NADPH + H+ (R04419, EC 1.1.1.312). Catalysed by 2-hydroxy-4-carboxymuconate semialdehyde hemiacetal dehydrogenase: CBP35_20370.
  2,4-Dihydroxyhept-2-enedioate => Succinate semialdehyde. Succinate semialdehyde + Pyruvate <=> 2,4-Dihydroxyhept-2-enedioate (R01647, EC 4.1.2.52). Catalysed by 4-hydroxy-2-oxoheptanedioate aldolase: CBP35_20525.
  Succinate semialdehyde => Succinate. Succinate semialdehyde + NAD+ + H2O <=> Succinate + NADH + H+ (R00713, EC 1.2.1.16). Catalysed by succinate-semialdehyde dehydrogenase / glutarate-semialdehyde dehydrogenase: gabD (CBP35_08465), CBP35_18045.
  Succinate semialdehyde => Succinate. Succinate semialdehyde + NADP+ + H2O <=> Succinate + NADPH + H+ (R00714, EC 1.2.1.16, 1.2.1.79). Catalysed by succinate-semialdehyde dehydrogenase / glutarate-semialdehyde dehydrogenase: gabD, CBP35_18045.
  3,4-Dihydroxyphenylethyleneglycol <=> 3,4-Dihydroxymandelaldehyde. 3,4-Dihydroxyphenylethyleneglycol + NAD+ <=> 3,4-Dihydroxymandelaldehyde + NADH + H+ (R04880, EC 1.1.1.1). Catalysed by S-(hydroxymethyl)glutathione dehydrogenase / alcohol dehydrogenase: CBP35_12230.
